One subsystem of Path2Models BMID000000141143, a genome-scale metabolic model of Salmonella typhimurium (strain LT2 / SGSC1412 / ATCC 700720): 32 reactions and 60 genes.
The model assigns no subsystems; reactions are grouped by the KEGG pathway of their KEGG reaction, so a group may be only a fragment of its pathway. Arrows are two-way because the pipeline did not curate directions.

- ATP + L-aspartate(1-) <-> 4-phosphonato-L-aspartic acid(2-) + ADP in the intracellular. ATP:L-aspartate 4-phosphotransferase (EC 2.7.2.4), encoded by thrA or metL or lysC or MetaCyc_GH9O_1_MONOMER or MetaCyc_GH9O_5072_MONOMER or MetaCyc_GH9O_5187_MONOMER.
- H(+) + 4-phosphonato-L-aspartic acid(2-) + NADPH <-> L-aspartate 4-semialdehyde + NADP(+) + phosphate in the intracellular. L-Aspartate-4-semialdehyde:NADP+ oxidoreductase (phosphorylating) (EC 1.2.1.11), encoded by asd or MetaCyc_GH9O_4384_MONOMER.
- H(+) + NADH(2-) + L-aspartate 4-semialdehyde <-> L-homoserine zwitterion + NAD(+) in the intracellular. L-Homoserine:NAD+ oxidoreductase (EC 1.1.1.3), encoded by thrA or metL.
- H(+) + O-phosphonato-L-homoserine(2-) + ADP <-> ATP + L-homoserine zwitterion in the intracellular. ATP:L-homoserine O-phosphotransferase (EC 2.7.1.39), encoded by thrB or MetaCyc_GH9O_2_MONOMER.
- H(+) + L-aspartate 4-semialdehyde + NADPH <-> L-homoserine zwitterion + NADP(+) in the intracellular. L-homoserine:NADP+ oxidoreductase (EC 1.1.1.3), encoded by thrA or metL or MetaCyc_GH9O_1_MONOMER or MetaCyc_GH9O_5072_MONOMER.
- H(+) + 3-hydroxypyruvate + NADPH <-> D-glycerate + NADP(+) in the intracellular. D-Glycerate:NADP+ 2-oxidoreductase (EC 1.1.1.79, 1.1.1.81, 1.1.1.92), encoded by ycdW.
- H(+) + 3-phospho-D-glycerate + ADP <-> D-glycerate + ATP in the intracellular. ATP:(R)-glycerate 3-phosphotransferase (EC 2.7.1.31), encoded by glxK or STM2959 or garK or MetaCyc_GH9O_3032_MONOMER.
- H(+) + NADH(2-) + 3-hydroxypyruvate <-> D-glycerate + NAD(+) in the intracellular. D-Glycerate:NAD+ 2-oxidoreductase (EC 1.1.1.26, 1.1.1.29, 1.1.1.79, 1.1.1.81), encoded by ycdW.
- H(+) + 2-phospho-D-glycerate + ADP <-> D-glycerate + ATP in the intracellular. ATP:(R)-glycerate 2-phosphotransferase (EC 2.7.1.165, 2.7.1.31), encoded by MetaCyc_GH9O_4043_MONOMER.
- H(+) + NADH(2-) + 3-phospho-hydroxypyruvate <-> 3-phospho-D-glycerate + NAD(+) in the intracellular. 3-Phospho-D-glycerate:NAD+ 2-oxidoreductase (EC 1.1.1.95), encoded by serA or MetaCyc_GH9O_3806_MONOMER.
- 3-phospho-D-glycerate <-> 2-phospho-D-glycerate in the intracellular. 2-Phospho-D-glycerate 2,3-phosphomutase (EC 5.4.2.1, 5.4.2.4), encoded by gpmA or pmgI or gpmB or MetaCyc_GH9O_2747_MONOMER or MetaCyc_GH9O_4590_MONOMER or MetaCyc_GH9O_5752_MONOMER.
- 2 H(+) + NADH(2-) + L-2-amino-3-oxobutanoate <-> L-threonine zwitterion + NAD(+) in the intracellular. L-threonine:NAD+ oxidoreductase (EC 1.1.1.103), encoded by tdh or MetaCyc_GH9O_4594_MONOMER.
- H(+) + NADH(2-) + lipoylprotein <-> dihydrolipoylprotein + NAD(+) in the intracellular. dihydrolipoylprotein:NAD+ oxidoreductase (EC 1.8.1.4), encoded by lpdA.
- NH4(+) + dihydrolipoylprotein + (6R)-5,10-methylenetetrahydrofolate <-> (6S)-5,6,7,8-tetrahydrofolate + S(8)-aminomethyldihydrolipoylprotein in the intracellular. S-aminomethyldihydrolipoylprotein:(6S)-tetrahydrofolate aminomethyltransferase (ammonia-forming) (EC 2.1.2.10), encoded by gcvT or glyA.
- CO(2) + S(8)-aminomethyldihydrolipoylprotein <-> glycine + lipoylprotein in the intracellular. glycine:lipoylprotein oxidoreductase (decarboxylating and acceptor-aminomethylating) (EC 1.4.4.2), encoded by gcvP.
- glycine + acetaldehyde <-> L-allothreonine zwitterion in the intracellular. L-Allothreonine acetaldehyde-lyase (EC 4.1.2.48, 4.1.2.49, 4.1.2.5), encoded by ltaA.
- (6R)-5,10-methylenetetrahydrofolate + H2O + glycine <-> L-serine + (6S)-5,6,7,8-tetrahydrofolate in the intracellular. 5,10-Methylenetetrahydrofolate:glycine hydroxymethyltransferase (EC 2.1.2.1), encoded by glyA or gcvT or MetaCyc_GH9O_373_MONOMER or MetaCyc_GH9O_2587_MONOMER.
- H2O + O-phospho-L-serine <-> L-serine + phosphate in the intracellular. O-phospho-L-serine phosphohydrolase (EC 3.1.3.2, 3.1.3.26, 3.1.3.3, 3.1.3.8), encoded by serB or MetaCyc_GH9O_5745_MONOMER.
- NH4(+) + pyruvate <-> L-serine in the intracellular. L-serine ammonia-lyase (EC 4.2.1.13, 4.3.1.15, 4.3.1.17, 4.3.1.19), encoded by sdaA or STM2196 or sdaB or tdcG or tdcB or ilvA.
- H(+) + CMP + 3-sn-phosphatidyl-L-serine <-> a CDP-diacylglycerol + L-serine in the intracellular. CDP-diacylglycerol:L-serine 3-phosphatidyltransferase (EC 2.7.8.8), encoded by pssA or MetaCyc_GH9O_322_MONOMER.
- H2O + D-glyceraldehyde 3-phosphate + L-tryptophan zwitterion <-> L-serine + (1S,2R)-1-C-(indol-3-yl)glycerol 3-phosphate(2-) in the intracellular. L-serine hydro-lyase [adding 1-C-(indol-3-yl)glycerol 3-phosphate; L-tryptophan and glyceraldehyde-3-phosphate-forming] (EC 4.2.1.20), encoded by trpB or trpA or MetaCyc_GH9O_1516_MONOMER.
- L-serine + glyoxylate <-> glycine + 3-hydroxypyruvate in the intracellular. L-Serine:glyoxylate aminotransferase (EC 2.6.1.45), encoded by glyA.
- glycine + acetaldehyde <-> L-threonine zwitterion in the intracellular. L-threonine acetaldehyde-lyase (glycine-forming) (EC 4.1.2.48, 4.1.2.5), encoded by ltaA or MetaCyc_GH9O_2587_MONOMER.
- NH4(+) + 2-oxobutanoate <-> L-threonine zwitterion in the intracellular. L-threonine ammonia-lyase (2-oxobutanoate-forming) (EC 4.3.1.19), encoded by tdcB or ilvA or MetaCyc_GH9O_4037_MONOMER or MetaCyc_GH9O_4840_MONOMER.
- O-phosphonato-L-homoserine(2-) + H2O <-> L-threonine zwitterion + phosphate in the intracellular. O-phospho-L-homoserine phosphate-lyase (adding water;L-threonine-forming) (EC 4.2.3.1, 4.2.99.2), encoded by thrC or MetaCyc_GH9O_3_MONOMER.
- H(+) + CoA + L-2-amino-3-oxobutanoate <-> acetyl-CoA(4-) + glycine in the intracellular. Acetyl-CoA:glycine C-acetyltransferase (EC 2.3.1.29, 2.3.1.37), encoded by kbl or MetaCyc_GH9O_4595_MONOMER.
- H2O + L-cystathionine dizwitterion <-> homocysteine zwitterion + L-serine in the intracellular. L-serine hydro-lyase (adding homocysteine; L-cystathionine-forming) (EC 4.2.1.22), encoded by MetaCyc_GH9O_512_MONOMER or MetaCyc_GH9O_524_MONOMER.
- homocysteine zwitterion + betaine <-> N,N-dimethylglycine zwitterion + L-methionine zwitterion in the intracellular. Trimethylaminoacetate:L-homosysteine S-methyltransferase (EC 2.1.1.5), encoded by metE or metH.
- 2-oxoglutarate + O-phospho-L-serine <-> 3-phospho-hydroxypyruvate + L-glutamate in the intracellular. 3-Phosphoserine:2-oxoglutarate aminotransferase (EC 2.6.1.52), encoded by serC or MetaCyc_GH9O_2536_MONOMER.
- H2O + L-cystathionine dizwitterion <-> NH4(+) + 2-oxobutanoate + L-cysteine zwitterion in the intracellular. L-cystathionine cysteine-lyase (deaminating; 2-oxobutanoate-forming) (EC 4.4.1.1), encoded by MetaCyc_GH9O_524_MONOMER.
- NH4(+) + pyruvate <-> D-serine zwitterion in the intracellular. D-serine ammonia-lyase (EC 4.3.1.18), encoded by dsdA or MetaCyc_GH9O_4720_MONOMER.
- NH4(+) + hydrogen peroxide + methylglyoxal <-> ammonioacetone + H2O + dioxygen in the intracellular. aminoacetone:oxygen oxidoreductase(deaminating) (EC 1.4.3.21, 1.4.3.4), no gene assigned.

Subsystem: Glycine, serine and threonine metabolism